De Novo Triacylglycerol Biosynthesis TG(8:0/i-19:0/i-24:0) (SMP0106649, PW107690)

Organism: Rattus norvegicus
Category: Metabolic

Description
A triglyceride (TG, triacylglycerol, TAG, or triacylglyceride) is an ester derived from glycerol and three fatty acids. Triglycerides are the main constituents of body fat in humans and other animals, as well as vegetable fat. They are also present in the blood to enable the bidirectional transference of adipose fat and blood glucose from the liver, and are a major component of human skin oils (Wikipedia). De novo biosynthesis of triglycerides is also known as the phosphatidic acid pathway, and it is mainly associated with the liver and adipose tissue. All membrane-localized enzymes are coloured dark green in the image. First, dihydroxyacetone phosphate (or glycerone phosphate) from glycolysis is used by the cytosolic enzyme glycerol-3-phosphate dehydrogenase [NAD(+)] to synthesize sn-glycerol 3-phosphate. Second, the mitochondrial outer membrane enzyme glycerol-3-phosphate acyltransferase esterifies an acyl-group to the sn-1 position of sn-glycerol 3-phosphate to form 1-acyl-sn-glycerol 3-phosphate (lysophosphatidic acid or LPA). The next three steps are localized to the endoplasmic reticulum membrane. The enzyme 1-acyl-sn-glycerol-3-phosphate acyltransferase converts LPA into phosphatidic acid (1,2-diacyl-sn-glycerol 3-phosphate) by esterifying an acyl-group to the sn-2 position of the glycerol backbone. Next, magnesium-dependent phosphatidate phosphatase catalyzes the conversion of phosphatidic acid into diacylglycerol. Last, the enzyme diacylglycerol O-acyltransferase synthesizes triacylglycerol from diacylglycerol and a fatty acyl-CoA.

Reactions and transport
1. NADH + Dihydroxyacetone phosphate + Hydrogen Ion => NAD + Glycerol 3-phosphate; catalysed by Glycerol-3-phosphate dehydrogenase [NAD(+)], cytoplasmic (Gpd1l)
2. Octanoyl-CoA + Glycerol 3-phosphate => Coenzyme A + LPA(8:0/0:0); catalysed by Glycerol-3-phosphate acyltransferase 2, mitochondrial (Gpat2)
3. Transport: LPA(8:0/0:0) [Mitochondrial Outer Membrane] => LPA(8:0/0:0) [Endoplasmic Reticulum Membrane]
4. LPA(8:0/0:0) + Isononadecanoyl-CoA => Coenzyme A + PA(8:0/i-19:0); catalysed by 1-acylglycerol-3-phosphate O-acyltransferase 1
5. Water + PA(8:0/i-19:0) => DG(8:0/i-19:0/0:0) + Phosphate; catalysed by Lipin 2
6. Isotetracosanoyl-CoA + DG(8:0/i-19:0/0:0) => Coenzyme A + TG(8:0/i-19:0/i-24:0); catalysed by Diacylglycerol O-acyltransferase (Dgat1)

Linked pathways
Glycolysis via Dihydroxyacetone phosphate

Proteins
Glycerol-3-phosphate dehydrogenase [NAD(+)] (Gpd1l, D3ZAP9); Glycerol-3-phosphate acyltransferase 2, mitochondrial (Gpat2, D3ZI76); 1-acylglycerol-3-phosphate O-acyltransferase 1; Lipin 2; Diacylglycerol O-acyltransferase 1 (Dgat1, Q9ERM3)

Metabolites
Coenzyme A; DG(8:0/i-19:0/0:0); Dihydroxyacetone phosphate; Glycerol 3-phosphate; Hydrogen Ion; Isononadecanoyl-CoA; Isotetracosanoyl-CoA; LPA(8:0/0:0); NAD; NADH; Octanoyl-CoA; PA(8:0/i-19:0); Phosphate; TG(8:0/i-19:0/i-24:0); Water